Pathway: Teichoic acid biosynthesis - Escherichia coli SMS-3-5 (environmental)
KEGG pathway ecm00552
Organism: Escherichia coli SMS-3-5 (environmental) (Prokaryotes > Bacteria > Enterobacteria > Escherichia)
The steps and any description are KEGG's general ones. This genome's genes are matched to them by orthology.
Class: Metabolism > Glycan biosynthesis and metabolism

[Reactions]
- di-trans,poly-cis-Undecaprenyl diphosphate => di-trans,poly-cis-Undecaprenyl phosphate. di-trans,poly-cis-Undecaprenyl diphosphate + H2O <=> di-trans,poly-cis-Undecaprenyl phosphate + Orthophosphate (R05627, EC 3.6.1.27). Catalysed by undecaprenyl-diphosphatase: bacA (EcSMS35_3350); undecaprenyl-diphosphatase: EcSMS35_0868.
- UDP-N-acetyl-D-glucosamine + di-trans,poly-cis-Undecaprenyl phosphate => N-Acetyl-alpha-D-glucosaminyl-diphospho-ditrans,octacis-undecaprenol. UDP-N-acetyl-D-glucosamine + di-trans,poly-cis-Undecaprenyl phosphate <=> N-Acetyl-alpha-D-glucosaminyl-diphospho-ditrans,octacis-undecaprenol + UMP (R12859, EC 2.7.8.33). Catalysed by UDP-GlcNAc:undecaprenyl-phosphate/decaprenyl-phosphate GlcNAc-1-phosphate transferase: wecA (EcSMS35_4148).
